Galactose metabolism in Chloracidobacterium thermophilum B
Subsystem of KBase model GCF_000226295.1, a genome-scale metabolic model of Chloracidobacterium thermophilum B. It holds 8 reactions and 9 genes.
The model file names no subsystems; reactions are grouped by the subsystem or pathway that their identifiers have in BiGG, VMH, KEGG or MetaCyc, so a group may be only a fragment of its pathway.

1. ATP:D-tagatose-6-phosphate 1-phosphotransferase (rxn02314_c0), EC 2.7.1.11, 2.7.1.144, 2.7.1.56
   ATP + D-Tagatose 6-phosphate <-> ADP + H+ + D-Tagatose 1,6-biphosphate  (cytosol)
   Genes: CABTHER_RS09280
   KEGG R03236

2. UDPglucose 4-epimerase (rxn00214_c0), EC 5.1.3.2
   UDP-glucose <-> UDP-galactose  (cytosol)
   Genes: CABTHER_RS14880 and CABTHER_RS03780 and CABTHER_RS12215 and CABTHER_RS12775 and CABTHER_RS14890
   KEGG R00291

3. UTP:alpha-D-galactose-1-phosphate uridylyltransferase (rxn00355_c0), EC 2.7.7.10
   UTP + D-Galactose 1-phosphate <-> PPi + UDP-galactose  (cytosol)
   Genes: CABTHER_RS11645
   KEGG R00502

4. a-galactosidase (stachyose) (rxn02596_c0), EC 3.2.1.22
   H2O + Stachyose -> Galactose + Melitose  (cytosol)
   Genes: CABTHER_RS11385
   KEGG R06152

5. melibiose galactohydrolase (rxn00817_c0), EC 3.2.1.22
   H2O + Melibiose <-> D-Glucose + Galactose  (cytosol)
   Genes: CABTHER_RS11385
   KEGG R06091

6. ATP:D-galactose 1-phosphotransferase (rxn00808_c0), EC 2.7.1.6
   ATP + Galactose <-> ADP + H+ + D-Galactose 1-phosphate  (cytosol)
   Genes: CABTHER_RS12895
   KEGG R01092

7. Raffinose galactohydrolase (rxn00818_c0), EC 3.2.1.22
   H2O + Melitose -> Sucrose + Galactose  (cytosol)
   Genes: CABTHER_RS11385
   KEGG R06070

8. rxn03838 (rxn03838_c0), EC 3.2.1.22
   H2O + Manninotriose -> Galactose + Melibiose  (cytosol)
   Genes: CABTHER_RS11385
   KEGG R06096

Genes: CABTHER_RS09280, CABTHER_RS14880, CABTHER_RS03780, CABTHER_RS12215, CABTHER_RS12775, CABTHER_RS14890, CABTHER_RS11385, CABTHER_RS11645, CABTHER_RS12895